NAD metabolism in Faecalibacterium prausnitzii M21/2
Subsystem of Faecalibacterium prausnitzii M21/2 (Venkateshwaran-32/microbiome_butyrate_production_research-), a genome-scale metabolic model of Faecalibacterium prausnitzii M21/2. It holds 13 reactions and 15 genes.

- ATP + NAD+ -> ADP + H+ + NADP+ in the cytoplasm. NAD Kinase (EC 2.7.1.23), encoded by g.1374.peg.1322.
- dTTP + NAD+ -> dTDP + H+ + NADP+ in the cytoplasm. NAD kinase (dTTP) (EC 2.7.1.23), encoded by g.1374.peg.1322.
- ATP + H+ + NMN -> NAD+ + Diphosphate in the cytoplasm. nicotinamide-nucleotide adenylyltransferase (EC 2.7.7.1, 2.7.7.18), encoded by g.1374.peg.1404.
- ADP + H+ + NMN -> ATP + N-Ribosylnicotinamide in the cytoplasm. NMN phosphatase (EC 3.1.3.2), encoded by g.1374.peg.2291.
- phosphate + N-Ribosylnicotinamide <-> H+ + Nicotinamide + alpha-D-Ribose 1-phosphate in the cytoplasm. Purine-Nucleoside Phosphorylase (EC 2.4.2.-, 2.4.2.1), encoded by g.1374.peg.2404 or g.1374.peg.2504 or g.1374.peg.271.
- H+ + Nicotinate + alpha-D-Ribose 1-phosphate <-> Nicotinate D-ribonucleoside + phosphate in the cytoplasm. nucleotide phosphatase (EC 2.4.2.1), encoded by g.1374.peg.271 or g.1374.peg.2504 or g.1374.peg.2404.
- 2 H+ + 5-Phospho-alpha-D-ribose 1-diphosphate + quinolinate(2-) -> CO2 + Nicotinate D-ribonucleotide + Diphosphate in the cytoplasm. Nicotinate-Nucleotide Diphosphorylase (Carboxylating) (EC 2.4.2.19), encoded by g.1374.peg.567.
- ATP + H+ + Nicotinate D-ribonucleotide -> Deamino-NAD+ + Diphosphate in the cytoplasm. Nicotinate-Nucleotide Adenylyltransferase (EC 2.7.7.1, 2.7.7.18), encoded by 411485.10.peg.2754.
- ATP + Deamino-NAD+ + Ammonium -> AMP + H+ + NAD+ + Diphosphate in the cytoplasm. NAD synthase (nh3) (EC 6.3.1.5, 6.3.5.1), encoded by 411485.10.peg.1352.
- ATP + Deamino-NAD+ + L-glutamine + H2O -> AMP + L-glutamate(1-) + H+ + NAD+ + Diphosphate in the cytoplasm. NAD Synthase (Glutamine-Hydrolysing) (EC 6.3.5.1), encoded by g.1374.peg.605.
- 5,6-Dimethylbenzimidazole + Nicotinate D-ribonucleotide -> N1-(5-Phospho-alpha-D-ribosyl)-5,6-dimethylbenzimidazole + H+ + Nicotinate in the cytoplasm. Nicotinate-nucleotide dimethylbenzimidazole phosphoribosyltransferase (EC 2.4.2.21), encoded by g.1374.peg.1074.
- H+ + Nicotinate + 5-Phospho-alpha-D-ribose 1-diphosphate -> Nicotinate D-ribonucleotide + Diphosphate in the cytoplasm. NAPRTase (EC 2.4.2.11), encoded by g.1374.peg.1050.
- H2O + Nicotinate D-ribonucleotide -> Nicotinate D-ribonucleoside + phosphate in the cytoplasm. Nicotinate D-Ribonucleotide Phosphohydrolase (EC 3.1.3.-, 3.1.3.5), encoded by g.1374.peg.2215 or g.1374.peg.1573 or g.1374.peg.1034.

Genes: g.1374.peg.1322, 411485.10.peg.1352, g.1374.peg.605, g.1374.peg.1050, g.1374.peg.1404, g.1374.peg.2291, 411485.10.peg.2754, g.1374.peg.1074, g.1374.peg.567, g.1374.peg.271, g.1374.peg.2504, g.1374.peg.2404, g.1374.peg.2215, g.1374.peg.1573, g.1374.peg.1034